Exchange and demand reactions in Fusobacterium mortiferum ATCC 9817
Subsystem of 469616.30 (emmamglass/PATHGENN), a genome-scale metabolic model of Fusobacterium mortiferum ATCC 9817. It holds 52 reactions.

Boundary reactions, extracellular, both ways: L-Tryptophan; Pyridoxol; Thyminose; Deoxycytidine; K+; Adenosine; Phosphate; L-Leucine; Citrate; L-Proline; L-Tyrosine; Ca2+; PAN; Oxaloacetate; Riboflavin; L-Glutamate; L-Cysteine; Trithionate; L-Valine; Folate; Co2+; Nitrate; BIOT; Mn2+; L-Methionine; Citrulline; Na+; Tetrathionate; L-Phenylalanine; L-Histidine; Cl-; Thiamin; Mg; Fe2+; H2O; H+; Menaquinol 8; Nitrite; Sulfite; methymenaquinol 7; L-Alanine; L-Arginine; L-Asparagine; L-Aspartate; L-Glutamine; Glycine; L-Isoleucine; L-Lysine; L-Serine; L-Threonine; D-Glucose.

Boundary reactions, cytosol, leaves the system: Biomass.